Thiamine metabolism in Escherichia coli 97 0259
Subsystem of AGORA2 Escherichia coli 97 0259, a genome-scale metabolic model of Escherichia coli 97 0259, version 2.01. It holds 15 reactions and 23 genes.

1. 4-amino-5-hydroxymethyl-2-methylpyrimidine synthetase
   5-amino-1-(5-phospho-D-ribosyl)imidazole + H2O => 4-Amino-5-hydroxymethyl-2-methylpyrimidine + glycolaldehyde + 0.5 O2 + phosphate  (cytosol)
   Genes: EC990741_RS05245

2. hydroxymethylpyrimidine kinase (ATP), EC 2.7.1.49
   4-Amino-5-hydroxymethyl-2-methylpyrimidine + ATP => 4-Amino-2-methyl-5-phosphomethylpyrimidine + ADP + H+  (cytosol)
   Genes: EC990741_RS19600

3. phosphomethylpyrimidine kinase, EC 2.7.4.7
   4-Amino-2-methyl-5-phosphomethylpyrimidine + ATP => 2-Methyl-4-amino-5-hydroxymethylpyrimidine diphosphate + ADP  (cytosol)
   Genes: 869672.4.863_18.peg

4. thiamine-phosphate diphosphorylase, EC 2.5.1.3
   2-Methyl-4-amino-5-hydroxymethylpyrimidine diphosphate + 4-Methyl-5-(2-phosphoethyl)-thiazole + H+ => Diphosphate + Thiamin monophosphate  (cytosol)
   Genes: EC990741_RS05240

5. Thiamin Phosphatase, EC 3.1.3.1, 3.1.3.100, 3.1.3.2
   H2O + Thiamin monophosphate => phosphate + Thiamin  (cytosol)
   Genes: WP_001366377.1

6. thiamine kinase, EC 2.7.1.89
   ATP + Thiamin => ADP + H+ + Thiamin monophosphate  (cytosol)
   Genes: WP_001116587.1 or EC990741_RS21525

7. thiamine-phosphate kinase, EC 2.7.4.16
   ATP + Thiamin monophosphate => ADP + Thiamine diphosphate  (cytosol)
   Genes: EC990741_RS12810 or WP_000752119.1

8. Thiamine-phosphate diphosphorylase
   2-Methyl-4-amino-5-hydroxymethylpyrimidine diphosphate + 4-Methyl-5-[2-(phosphonooxy)ethyl]-1,3-thiazole-2-carboxylate + 2 H+ <=> CO2 + Diphosphate + Thiamin monophosphate  (cytosol)
   Genes: 869672.4.3943_5.peg

9. thiaminase, EC 3.5.99.2
   H2O + Thiamin => 4-Amino-5-hydroxymethyl-2-methylpyrimidine + 4-Methyl-5-(2-hydroxyethyl)-thiazole + H+  (cytosol)
   Genes: WP_001237072.1 or EC990741_RS14240 or WP_000766870.1

10. hydroxyethylthiazole kinase, EC 2.7.1.50
   4-Methyl-5-(2-hydroxyethyl)-thiazole + ATP => 4-Methyl-5-(2-phosphoethyl)-thiazole + ADP + H+  (cytosol)
   Genes: EC990741_RS19605 or WP_001195595.1

11. 4-amino-2-methyl-5-phosphomethylpyrimidine synthetase
   5-amino-1-(5-phospho-D-ribosyl)imidazole + H2O + NAD+ => 4-Amino-2-methyl-5-phosphomethylpyrimidine + 2 Formate + 3 H+ + NADH  (cytosol)

12. 4-amino-2-methyl-5-phosphomethylpyrimidine synthetase
   5-amino-1-(5-phospho-D-ribosyl)imidazole + S-Adenosyl-L-methionine => 4-Amino-2-methyl-5-phosphomethylpyrimidine + carbon monoxide + 5-Deoxyadenosine + Formate + 2 H+ + L-methionine  (cytosol)
   Genes: 869672.4.3942_16.peg

13. tRNA uracil 4-sulfurtransferase
   Adenylyl-[ThiS protein] + S-sulfanylcysteine-[IscS protein] + NADPH <=> AMP + HS-[IscS protein] + NADP+ + Thiocarboxy-[ThiS protein]  (cytosol)
   Genes: 869672.4.2313_21.peg

14. Thiazole synthase
   1-deoxy-D-xylulose 5-phosphate + Iminoglycine + Thiocarboxy-[ThiS protein] <=> 2-[(2R,5Z)-2-Carboxy-4-methylthiazol-5(2H)-ylidene]ethyl phosphate + 2 H2O + H+ + [ThiS protein]  (cytosol)
   Genes: 869672.4.3946.peg

15. thiazole phosphate synthesis
   ATP + L-cysteine + 1-deoxy-D-xylulose 5-phosphate + L-tyrosine => 4-Hydroxy-benzyl alcohol + 4-Methyl-5-(2-phosphoethyl)-thiazole + L-alanine + AMP + CO2 + H2O + H+ + Diphosphate  (cytosol)
   Genes: EC990741_RS05225 and (WP_001166244.1 or EC990741_RS05230) and unknown gene and EC990741_RS05235 and WP_000144590.1 and unknown gene

Genes: EC990741_RS05245, 869672.4.3942_16.peg, 869672.4.3946.peg, EC990741_RS19605, WP_001195595.1, EC990741_RS19600, 869672.4.863_18.peg, 869672.4.2313_21.peg, WP_001366377.1, EC990741_RS05225, WP_001166244.1, EC990741_RS05230, EC990741_RS05235, WP_000144590.1, WP_001116587.1, EC990741_RS21525, WP_001237072.1, EC990741_RS14240, WP_000766870.1, EC990741_RS12810, WP_000752119.1, EC990741_RS05240, 869672.4.3943_5.peg